Organism: Rattus norvegicus
Category: Metabolite Pathway / Metabolic
Propagated by homology from SMP0019370

## Summary
A triglyceride (TG, triacylglycerol, TAG, or triacylglyceride) is an ester derived from glycerol and three fatty acids. Triglycerides are the main constituents of body fat in humans and other animals, as well as vegetable fat. They are also present in the blood to enable the bidirectional transference of adipose fat and blood glucose from the liver, and are a major component of human skin oils. (Wikipedia) De novo biosynthesis of triglycerides is also known as the phosphatidic acid pathway, and it is mainly associated with the liver and adipose tissue. All membrane-localized enzymes are coloured dark green in the image. First, dihydroxyacetone phosphate (or glycerone phosphate) from glycolysis is used by the cytosolic enzyme glycerol-3-phosphate dehydrogenase [NAD(+)] to synthesize sn-glycerol 3-phosphate. Second, the mitochondrial outer membrane enzyme glycerol-3-phosphate acyltransferase esterifies an acyl-group to the sn-1 position of sn-glycerol 3-phosphate to form 1-acyl-sn-glycerol 3-phosphate (lysophosphatidic acid or LPA). The next three steps are localized to the endoplasmic reticulum membrane. The enzyme 1-acyl-sn-glycerol-3-phosphate acyltransferase converts LPA into phosphatidic acid (1,2-diacyl-sn-glycerol 3-phosphate) by esterifying an acyl-group to the sn-2 position of the glycerol backbone. Next, magnesium-dependent phosphatidate phosphatase catalyzes the conversion of phosphatidic acid into diacylglycerol. Last, the enzyme diacylglycerol O-acyltransferase synthesizes triacylglycerol from diacylglycerol and a fatty acyl-CoA.

## Proteins
Glycerol-3-phosphate dehydrogenase [NAD(+)], cytoplasmic (Gpd1, Q5I0F4)

## Metabolites
Coenzyme A; DG(20:0/18:4(6Z,9Z,12Z,15Z)/0:0); Dihydroxyacetone phosphate; Eicosanoyl-CoA; Glycerol 3-phosphate; Gondoyl-CoA; Hydrogen Ion; LysoPA(20:0/0:0); NAD; NADH; PA(20:0/18:4(6Z,9Z,12Z,15Z)); Phosphate; Stearidonoyl-CoA; TG(20:0/18:4(6Z,9Z,12Z,15Z)/20:1(11Z)); Water

## Reactions among these elements
1. Dihydroxyacetone phosphate + NADH => Glycerol 3-phosphate + NAD; enzyme: Glycerol-3-phosphate dehydrogenase [NAD(+)], cytoplasmic
2. Eicosanoyl-CoA + Glycerol 3-phosphate => Coenzyme A + LysoPA(20:0/0:0); enzyme: Glycerol-3-phosphate acyltransferase (Gpat2)
3. LysoPA(20:0/0:0) + Stearidonoyl-CoA => Coenzyme A + PA(20:0/18:4(6Z,9Z,12Z,15Z)); enzyme: 1-Acyl-sn-glycerol-3-phosphate acyltransferase
4. PA(20:0/18:4(6Z,9Z,12Z,15Z)) + Water => DG(20:0/18:4(6Z,9Z,12Z,15Z)/0:0) + Phosphate; enzyme: Phosphatidate phosphatase
5. DG(20:0/18:4(6Z,9Z,12Z,15Z)/0:0) + Gondoyl-CoA => TG(20:0/18:4(6Z,9Z,12Z,15Z)/20:1(11Z)) + Coenzyme A; enzyme: Diacylglycerol O-acyltransferase

## References
PMID 15057822, PMID 22673903

Pathway: De Novo Triacylglycerol Biosynthesis TG(20:0/18:4(6Z,9Z,12Z,15Z)/20:1(11Z)) (SMP0169261)